Glycine, serine, alanine, and threonine metabolism in Streptococcus mutans N34
Subsystem of AGORA2 Streptococcus mutans N34, a genome-scale metabolic model of Streptococcus mutans N34, version 2.01. It holds 13 reactions and 14 genes.

- L-aspartate + ATP => 4-Phospho-L-aspartate + ADP in the cytosol. aspartate kinase, irreversible, encoded by 857131.3.1410.peg.
- L-Aspartate 4-semialdehyde + Nicotinamide adenine dinucleotide phosphate + hydrogenphosphate <=> 4-Phospho-L-aspartate + proton + Nicotinamide adenine dinucleotide phosphate - reduced in the cytosol. aspartate-semialdehyde dehydrogenase (EC 1.2.1.11), encoded by 857131.3.105_2.peg. MetaNetX MNXR832.
- Choline + Nicotinamide adenine dinucleotide => betaine aldehyde + proton + Nicotinamide adenine dinucleotide - reduced in the cytosol. choline dehydrogenase (EC 1.1.1.-, 1.1.1.1), encoded by SMU66_RS02950 or SMU66_RS03395. Rhea 33054; KEGG R08557; MetaNetX MNXR96697.
- S-Aminomethyldihydrolipoylprotein + 5,6,7,8-Tetrahydrofolate => Dihydrolipolprotein + 5,10-Methylenetetrahydrofolate + Ammonium in the cytosol. glycine cleavage complex (EC 2.1.2.10), encoded by SMU66_RS05990 or WP_002284522.1. MetaNetX MNXR82977.
- Dihydrolipolprotein + Nicotinamide adenine dinucleotide => proton + Lipoylprotein + Nicotinamide adenine dinucleotide - reduced in the cytosol. glycine-cleavage complex (EC 1.8.1.4), encoded by WP_002284712.1. MetaNetX MNXR2572.
- L-serine + 5,6,7,8-Tetrahydrofolate <=> Glycine + Water + 5,10-Methylenetetrahydrofolate in the cytosol. Glycine Hydroxymethyltransferase, Reversible (EC 2.1.2.1), encoded by 857131.3.1104.peg. Rhea 15484; KEGG R00945; MetaNetX MNXR100142.
- L-homoserine + Nicotinamide adenine dinucleotide <=> L-Aspartate 4-semialdehyde + proton + Nicotinamide adenine dinucleotide - reduced in the cytosol. homoserine dehydrogenase (NADH) (EC 1.1.1.3), encoded by 857131.3.124.peg. MetaNetX MNXR3044.
- L-homoserine + Nicotinamide adenine dinucleotide phosphate <=> L-Aspartate 4-semialdehyde + proton + Nicotinamide adenine dinucleotide phosphate - reduced in the cytosol. homoserine dehydrogenase (NADPH) (EC 1.1.1.3), encoded by 857131.3.124.peg. MetaNetX MNXR3045.
- ATP + L-homoserine => ADP + proton + O-phosphonato-L-homoserine(2-) in the cytosol. homoserine kinase (EC 2.7.1.39), encoded by 857131.3.123_6.peg. Rhea 13988; KEGG R01771; MetaNetX MNXR100737.
- Water + O-phosphonato-L-homoserine(2-) => hydrogenphosphate + L-threonine in the cytosol. Threonine Synthase (EC 4.2.3.1), encoded by 857131.3.1462.peg. KEGG R01466; MetaNetX MNXR104846.
- L-threonine => 2-Oxobutanoate + Ammonium in the cytosol. L-Threonine Deaminase (EC 4.3.1.19), encoded by 857131.3.1192_1.peg. KEGG R00996; MetaNetX MNXR104714.
- 3-phosphonatooxypyruvate(3-) + L-glutamate => 2-Oxoglutarate + O-Phospho-L-serine in the cytosol. Phosphoserine Transaminase (EC 2.6.1.52), encoded by 857131.3.955_2.peg. Rhea 14332; KEGG R04173; MetaNetX MNXR103225.
- Water + O-Phospho-L-serine => hydrogenphosphate + L-serine in the cytosol. Phosphoserine Phosphatase (L-Serine) (EC 3.1.3.3), encoded by 857131.3.399_4.peg. Rhea 21211; KEGG R00582; MetaNetX MNXR103260.